Ectocarpus_Saccharina_orthofinder (natJimenez/eukaryo_methods): 3-phosphoinositide biosynthesis
Organism: an organism or community that the file does not name
5 reactions and 20 genes.

1. phosphatidylinositol synthase
   a CDP-diacylglycerol + myo-inositol => a 1-phosphatidyl-1D-myo-inositol + CMP + H+  (cytosol)
   Genes: (CBN74441.1) or (CBJ25954.1)

2. phosphatidylinositol 3-kinase
   a 1-phosphatidyl-1D-myo-inositol + ATP => a 1-phosphatidyl-1D-myo-inositol 3-phosphate + ADP + H+  (cytosol)
   Genes: (CBJ48997.1) or (CBN77334.1)

3. phosphatidylinositol-3-phosphate 5-kinase
   a 1-phosphatidyl-1D-myo-inositol 3-phosphate + ATP => 1-phosphatidyl-1D-myo-inositol 3,5-bisphosphate + ADP + H+  (cytosol)
   Genes: CBJ27028.1

4. phosphatidylinositol 4-kinase
   a 1-phosphatidyl-1D-myo-inositol + ATP => a 1-phosphatidyl-1D-myo-inositol 4-phosphate + ADP + H+  (cytosol)
   Genes: (CBN75947.1) or (CBJ31008.1) or (CBN79112.1) or (CBJ27865.1) or (CBJ26786.1) or (CBJ28976.1)

5. phosphatidylinositol 4 phosphate 5 kinase
   a 1-phosphatidyl-1D-myo-inositol 4-phosphate + ATP => ADP + H+ + a 1-phosphatidyl-1D-myo-inositol 4,5-bisphosphate  (cytosol)
   Genes: (CBN76074.1) or (CBJ27028.1) or (CBJ32805.1) or (CBN76171.1) or (CBJ28352.1) or (CBN77729.1) or (CBJ27149.1) or (CBN78463.1) or (CBJ33094.1) or (CBJ48860.1)